One subsystem of KBase model GCF_000202835.1, a genome-scale metabolic model of Acidiphilium multivorum AIU301: 3 reactions and 3 genes.
The model file names no subsystems; reactions are grouped by the subsystem or pathway that their identifiers have in BiGG, VMH, KEGG or MetaCyc, so a group may be only a fragment of its pathway.

reaction | equation | compartment | EC | gene rule | PMID
Geranylgeranyl-diphosphate:geranylgeranyl-diphosphate geranylgeranyltransferase | 2 Geranylgeranyl diphosphate => PPi + H+ + Prephytoene diphosphate | cytosol | 2.5.1.32, 2.5.1.99 | ACMV_RS09415 and ACMV_RS00675 and ACMV_RS00685 | -
prephytoene diphosphate:geranylgeranyl-diphosphate geranylgeranyltransferase | Prephytoene diphosphate => PPi + H+ + 15-cis-Phytoene | cytosol | 2.5.1.32 | ACMV_RS09415 and ACMV_RS00675 and ACMV_RS00685 | -
prephytoene diphosphate:geranylgeranyl-diphosphate geranylgeranyltransferase | Prephytoene diphosphate => PPi + H+ + Phytoene | cytosol | 2.5.1.32 | ACMV_RS09415 and ACMV_RS00675 and ACMV_RS00685 | -

Genes: ACMV_RS09415, ACMV_RS00675, ACMV_RS00685

Subsystem: Carotenoid biosynthesis